Taurine and hypotaurine metabolism in Actinoplanes missouriensis (strain ATCC 14538 / DSM 43046 / CBS 188.64 / JCM 3121 / NCIMB 12654 / NBRC 102363 / 431)
Subsystem of Path2Models BMID000000141067, a genome-scale metabolic model of Actinoplanes missouriensis (strain ATCC 14538 / DSM 43046 / CBS 188.64 / JCM 3121 / NCIMB 12654 / NBRC 102363 / 431). It holds 9 reactions and 12 genes.
The model assigns no subsystems; reactions are grouped by the KEGG pathway of their KEGG reaction, so a group may be only a fragment of its pathway. Arrows are two-way because the pipeline did not curate directions.

1. L-Alanine:NAD+ oxidoreductase (deaminating), EC 1.4.1.1
   H2O + L-alanine zwitterion + NAD(+) <-> H(+) + NADH(2-) + NH4(+) + pyruvate  (intracellular)
   Genes: AMIS_55200 or AMIS_60840
   KEGG R00396

2. L-glutamate:NAD+ oxidoreductase (deaminating), EC 1.4.1.2, 1.4.1.3, 1.4.1.4
   H2O + NAD(+) + L-glutamate <-> H(+) + NADH(2-) + NH4(+) + 2-oxoglutarate  (intracellular)
   Genes: AMIS_71600 or AMIS_15710 or AMIS_15720
   KEGG R00243

3. Taurine, 2-oxoglutarate:O2 oxidoreductase (sulfite-forming), EC 1.14.11.17
   CO(2) + ammonioacetaldehyde + succinate(2-) + HSO(3)(-) <-> 2-oxoglutarate + taurine + dioxygen  (intracellular)
   Genes: AMIS_44860
   KEGG R05320

4. taurine:2-oxoglutarate aminotransferase, EC 2.6.1.55
   2-oxoglutarate + taurine <-> sulfoacetaldehyde + L-glutamate  (intracellular)
   Genes: AMIS_37590
   KEGG R01684

5. 3-Sulfo-L-alanine carboxy-lyase (taurine-forming), EC 4.1.1.-, 4.1.1.15, 4.1.1.29
   H(+) + L-cysteate(1-) <-> CO(2) + taurine  (intracellular)
   Genes: AMIS_46640
   KEGG R01682

6. 3-Sulfino-L-alanine carboxy-lyase, EC 4.1.1.15, 4.1.1.29
   H(+) + 3-sulfino-L-alanine <-> CO(2) + hypotaurine zwitterion  (intracellular)
   Genes: AMIS_46640
   KEGG R02466

7. (5-L-glutamyl)-peptide:taurine 5-glutamyltransferase, EC 2.3.2.2
   taurine + (5-L-Glutamyl)-peptide <-> a peptide + 5-Glutamyl-taurine  (intracellular)
   Genes: AMIS_5530 or AMIS_64070
   KEGG R01687

8. acetyl-CoA:phosphate acetyltransferase, EC 2.3.1.8
   CoA + acetyl phosphate(2-) <-> acetyl-CoA(4-) + phosphate  (intracellular)
   Genes: AMIS_72800
   KEGG R00230

9. ATP:acetate phosphotransferase, EC 2.7.2.1, 2.7.2.15
   acetyl phosphate(2-) + ADP <-> acetate + ATP  (intracellular)
   Genes: AMIS_72810
   KEGG R00315